One subsystem of 2702.474 (emmamglass/bacterialvaginosis_interactions), a genome-scale metabolic model of Gardnerella vaginalis: 3 reactions and 5 genes.
The model file names no subsystems; reactions are grouped by the subsystem or pathway that their identifiers have in BiGG, VMH, KEGG or MetaCyc, so a group may be only a fragment of its pathway.
Gene identifiers with a prefix, such as gva:HMPREF0424_1332, appear to be sequence matches in KEGG and can belong to other species.

1. Sucrose Alpha-Glucohydrolase, EC 3.2.1.10, 3.2.1.20, 3.2.1.26
   Sucrose + H2O ⇌ D-Fructose + ALPHA-D-GLUCOSE  (cytosol)
   Genes: gva:HMPREF0424_1332 or riv:Riv7116_2068

2. 4-epimerase, EC 5.1.3.2
   UDP-glucose ⇌ UDP-galactose  (cytosol)
   Genes: gva:HMPREF0424_1119

3. UDP-D-galactopyranose furanomutase, EC 5.4.99.9
   UDP-galactose ⇌ UDP-D-galacto-1,4-furanose  (cytosol)
   Genes: lacy:A4V08_23345 or gva:HMPREF0424_1179

Genes: lacy:A4V08_23345, gva:HMPREF0424_1179, gva:HMPREF0424_1332, riv:Riv7116_2068, gva:HMPREF0424_1119

Subsystem: Galactose metabolism